BF_BR (itsamit/BovineGut): Glycerophospholipid metabolism
Organism: an organism or community that the file does not name
16 reactions and 12 genes.
The model file names no subsystems; reactions are grouped by the subsystem or pathway that their identifiers have in BiGG, VMH, KEGG or MetaCyc, so a group may be only a fragment of its pathway.

reaction | equation | compartment | EC | gene rule | PMID
sn-Glycero-3-phosphocholine glycerophosphohydrolase | Glycerophosphocholine + H2O → Choline + H+ + Glycerol-3-phosphate | c0br | 3.1.4.2, 3.1.4.46 | fig|6666666.1104739.peg.1058 | -
sn-Glycerol-3-phosphate:NADP+ 2-oxidoreductase | NADP + Glycerol-3-phosphate ⇌ NADPH + H+ + Glycerone-phosphate | c0br | 1.1.1.94 | fig|6666666.1104739.peg.1608 or fig|6666666.1104739.peg.1608 | -
sn-Glycerol-3-phosphate:NAD+ 2-oxidoreductase | NAD + Glycerol-3-phosphate ⇌ NADH + H+ + Glycerone-phosphate | c0br | 1.1.1.8, 1.1.1.94 | fig|6666666.1104739.peg.1608 or fig|6666666.1104739.peg.1608 | -
Acyl-CoA:glycerone-phosphate O-acyltransferase | Acyl-CoA + Glycerone-phosphate ⇌ Acylglycerone phosphate + CoA | c0br | 2.3.1.42 | fig|6666666.1104739.peg.1406 | -
sn-Glycero-3-phosphoethanolamine glycerophosphohydrolase | H2O + Glycerophosphoethanolamine ⇌ H+ + Glycerol-3-phosphate + Aminoethanol | c0br | 3.1.4.2, 3.1.4.46 | fig|6666666.1104739.peg.1058 | -
ethanolamine ammonia lyase acetaldehyde forming | Aminoethanol ⇌ Acetaldehyde + NH3 | c0br | 4.3.1.7 | fig|6666666.1104739.peg.818 | -
CTP:ethanolamine-phosphate cytidylyltransferase | Phosphoethanolamine + CTP ⇌ PPi + CDPethanolamine | c0br | 2.7.7.14 | fig|6666666.1104739.peg.341 | -
sn-Glycero-3-phosphocholine glycerophosphohydrolase | Glycerophosphocholine + H2O → Choline + H+ + Glycerol-3-phosphate | c0bf | 3.1.4.2, 3.1.4.46 | fig|6666666.1032887.peg.2800 or fig|6666666.1032887.peg.970 | -
sn-Glycerol-3-phosphate:NADP+ 2-oxidoreductase | NADP + Glycerol-3-phosphate ⇌ NADPH + H+ + Glycerone-phosphate | c0bf | 1.1.1.94 | fig|6666666.1032887.peg.576 or fig|6666666.1032887.peg.576 | -
sn-Glycerol-3-phosphate:NAD+ 2-oxidoreductase | NAD + Glycerol-3-phosphate ⇌ NADH + H+ + Glycerone-phosphate | c0bf | 1.1.1.8, 1.1.1.94 | fig|6666666.1032887.peg.576 or fig|6666666.1032887.peg.576 | -
Acyl-CoA:glycerone-phosphate O-acyltransferase | Acyl-CoA + Glycerone-phosphate ⇌ Acylglycerone phosphate + CoA | c0bf | 2.3.1.42 | fig|6666666.1032887.peg.1702 | -
sn-Glycerol-3-phosphate:(acceptor) 2-oxidoreductase | FAD + H+ + Glycerol-3-phosphate ⇌ FADH2 + Glycerone-phosphate | c0bf | 1.1.5.3, 1.1.99.5 | fig|6666666.1032887.peg.335 | -
CTP:sn-glycerol-3-phosphate cytidylyltransferase | CTP + Glycerol-3-phosphate → CDPglycerol + PPi | c0bf | 2.7.7.39 | unknown gene | -
CTP:ethanolamine-phosphate cytidylyltransferase | Phosphoethanolamine + CTP ⇌ PPi + CDPethanolamine | c0bf | 2.7.7.14 | fig|6666666.1032887.peg.2305 | -
sn-Glycero-3-phosphoethanolamine glycerophosphohydrolase | H2O + Glycerophosphoethanolamine → H+ + Glycerol-3-phosphate + Aminoethanol | c0bf | 3.1.4.2, 3.1.4.46 | fig|6666666.1032887.peg.970 or fig|6666666.1032887.peg.2800 | -
ethanolamine ammonia lyase acetaldehyde forming | Aminoethanol → Acetaldehyde + NH3 | c0bf | 4.3.1.7 | fig|6666666.1032887.peg.1509 | -